De Novo Triacylglycerol Biosynthesis TG(16:1(9Z)/22:1(13Z)/22:2(13Z,16Z)) (SMP0065762, PW066772)

Organism: Mus musculus
Category: Metabolite Pathway / Metabolic
Propagated by homology from SMP0021413

Summary
A triglyceride (TG, triacylglycerol, TAG, or triacylglyceride) is an ester derived from glycerol and three fatty acids. Triglycerides are the main constituents of body fat in humans and other animals, as well as vegetable fat. They are also present in the blood to enable the bidirectional transference of adipose fat and blood glucose from the liver, and are a major component of human skin oils (Wikipedia). De novo biosynthesis of triglycerides is also known as the phosphatidic acid pathway, and it is mainly associated with the liver and adipose tissue. All membrane-localized enzymes are coloured dark green in the image. First, dihydroxyacetone phosphate (or glycerone phosphate) from glycolysis is used by the cytosolic enzyme glycerol-3-phosphate dehydrogenase [NAD(+)] to synthesize sn-glycerol 3-phosphate. Second, the mitochondrial outer membrane enzyme glycerol-3-phosphate acyltransferase esterifies an acyl-group to the sn-1 position of sn-glycerol 3-phosphate to form 1-acyl-sn-glycerol 3-phosphate (lysophosphatidic acid or LPA). The next three steps are localized to the endoplasmic reticulum membrane. The enzyme 1-acyl-sn-glycerol-3-phosphate acyltransferase converts LPA into phosphatidic acid (1,2-diacyl-sn-glycerol 3-phosphate) by esterifying an acyl-group to the sn-2 position of the glycerol backbone. Next, magnesium-dependent phosphatidate phosphatase catalyzes the conversion of phosphatidic acid into diacylglycerol. Last, the enzyme diacylglycerol O-acyltransferase synthesizes triacylglycerol from diacylglycerol and a fatty acyl-CoA.

Steps
1. NADH + Dihydroxyacetone phosphate + Hydrogen Ion => NAD + Glycerol 3-phosphate; catalysed by Glycerol-3-phosphate dehydrogenase [NAD(+)], cytoplasmic (Gpd1)
2. Palmitoleyl-CoA + Glycerol 3-phosphate => Coenzyme A + LPA(16:1(9Z)/0:0); catalysed by Glycerol-3-phosphate acyltransferase 1, mitochondrial (Gpam)
3. Transport: LPA(16:1(9Z)/0:0) [Mitochondrial Outer Membrane] => LPA(16:1(9Z)/0:0) [Endoplasmic Reticulum Membrane]
4. LPA(16:1(9Z)/0:0) + Erucoyl-CoA => Coenzyme A + PA(16:1(9Z)/22:1(13Z)); catalysed by 1-acyl-sn-glycerol-3-phosphate acyltransferase beta (Agpat2)
5. Water + PA(16:1(9Z)/22:1(13Z)) => DG(16:1(9Z)/22:1(13Z)/0:0) + Phosphate; catalysed by Phosphatidate phosphatase LPIN1 (Lpin1)
6. DG(16:1(9Z)/22:1(13Z)/0:0) + Docosadienoyl-CoA => Coenzyme A + TG(16:1(9Z)/22:1(13Z)/22:2(13Z,16Z)); catalysed by Diacylglycerol O-acyltransferase 1 (Dgat1)

Linked pathways
Glycolysis via Dihydroxyacetone phosphate

Proteins
Diacylglycerol O-acyltransferase 1 (Dgat1, Q9Z2A7); Glycerol-3-phosphate acyltransferase 1, mitochondrial (Gpam, Q61586); Phosphatidate phosphatase LPIN1 (Lpin1, Q91ZP3); 1-acyl-sn-glycerol-3-phosphate acyltransferase beta (Agpat2, Q8K3K7); Glycerol-3-phosphate dehydrogenase [NAD(+)], cytoplasmic (Gpd1, P13707)

Metabolites
Coenzyme A; DG(16:1(9Z)/22:1(13Z)/0:0); Dihydroxyacetone phosphate; Docosadienoyl-CoA; Erucoyl-CoA; Glycerol 3-phosphate; Hydrogen Ion; LPA(16:1(9Z)/0:0); NAD; NADH; PA(16:1(9Z)/22:1(13Z)); Palmitoleyl-CoA; Phosphate; TG(16:1(9Z)/22:1(13Z)/22:2(13Z,16Z)); Water

References
PMID 8944226, PMID 3027100, PMID 3755721, PMID 3015943, PMID 11792863, PMID 11138012, PMID 16141072